One subsystem of AUG15_reduced_model_CF_ZeLa_P2_Bio145 (LewisLabUCSD/iCHO3K), a genome-scale metabolic model of an organism or community that the file does not name: 44 reactions and 40 genes.

1. UDP-D-galactose:D-xylose galactosyltransferase, Golgi apparatus
   udpgalactose + xyl-l-ser (protein) → proton + udp c9h11n2o12p2 + gal-xyl-l-ser (protein)  (Golgi apparatus)
   Genes: B4galt7

2. UDP-D-galactose:galactosylxylose galactosyltransferase, Golgi apparatus, EC 2.4.1.134
   udpgalactose + gal-xyl-l-ser (protein) → proton + udp c9h11n2o12p2 + (gal)2-xyl-l-ser (protein)  (Golgi apparatus)
   Genes: B3galt6

3. UDP-D-glucuronate:galactosylgalactosylxylose glucuronosyltransferase, Golgi apparatus
   udp-d-glucuronate + (gal)2-xyl-l-ser (protein) → proton + udp c9h11n2o12p2 + chondroitin sulfate/heparan sulfate linkage region (glca-(gal)2-xyl-l-ser (protein))  (Golgi apparatus)
   Genes: B3gat1 or B3gat3 or B3gat2

4. UDPGal-chondroitin acetylgalactosaminyltransferase I, Golgi
   udp-n-acetyl-d-galactosamine + chondroitin sulfate/heparan sulfate linkage region (glca-(gal)2-xyl-l-ser (protein)) → proton + udp c9h11n2o12p2 + chondroitin sulfate precursor (galnac-glca-(gal)2-xyl-l-ser (protein))  (Golgi apparatus)
   Genes: Csgalnact1 or Csgalnact2

5. chondroitin 4-sulfotransferase, Golgi apparatus
   2 3'-phosphoadenosine 5'-phosphosulfate; (2r,3s,4r,5r)-5-(6-amino-9h-purin-9-yl)-4-hydroxy-2-({[(sulfonatooxy)phosphinato]oxy}methyl)oxolan-3-yl phosphate + chondroitin sulfate precursor (galnac-glca-(gal)2-xyl-l-ser (protein)) → 2 proton + 2 adenosine 3',5'-bismonophosphate + chondroitin sulfate a (galnac4s-glca), b (idoa2s-galnac4s), and e (galnac4,6dis-glca), precursor 1  (Golgi apparatus)
   Genes: Chst12 or Chst14 or Chst13 or Chst11

6. chondroitin glucuronyltransferase II, Golgi apparatus
   udp-d-glucuronate + chondroitin sulfate a (galnac4s-glca), b (idoa2s-galnac4s), and e (galnac4,6dis-glca), precursor 1 → proton + udp c9h11n2o12p2 + chondroitin sulfate a (galnac4s-glca) and b (idoa2s-galnac4s), precursor 2  (Golgi apparatus)
   Genes: (Chsy1 and Chpf) or (Chsy3 and Chpf) or (Chsy1 and Chpf2) or (Chsy3 and Chpf2)

7. uridine diphosphoacetylgalactosamine-chondroitin acetylgalactosaminyltransferase II, Golgi
   udp-n-acetyl-d-glucosamine + chondroitin sulfate a (galnac4s-glca) and b (idoa2s-galnac4s), precursor 2 → proton + udp c9h11n2o12p2 + chondroitin sulfate a (galnac4s-glca) and b (idoa2s-galnac4s), precursor 3  (Golgi apparatus)
   Genes: (Chsy1 and Chpf) or (Chsy3 and Chpf) or Csgalnact2 or Csgalnact1

8. chondroitin-glucuronate 5-epimerase
   chondroitin sulfate a (galnac4s-glca) and b (idoa2s-galnac4s), precursor 3 → chondroitin sulfate b (idoa2s-galnac4s), precursor 4  (Golgi apparatus)
   Genes: Dse

9. chondroitin 4-sulfotransferase, Golgi apparatus
   3'-phosphoadenosine 5'-phosphosulfate; (2r,3s,4r,5r)-5-(6-amino-9h-purin-9-yl)-4-hydroxy-2-({[(sulfonatooxy)phosphinato]oxy}methyl)oxolan-3-yl phosphate + chondroitin sulfate b (idoa2s-galnac4s), precursor 4 → proton + adenosine 3',5'-bismonophosphate + chondroitin sulfate b (idoa2s-galnac4s), precursor 5  (Golgi apparatus)
   Genes: Chst12 or Chst14 or Chst13 or Chst11

10. uronyl 2-sulfotransferase, Golgi
   3'-phosphoadenosine 5'-phosphosulfate; (2r,3s,4r,5r)-5-(6-amino-9h-purin-9-yl)-4-hydroxy-2-({[(sulfonatooxy)phosphinato]oxy}methyl)oxolan-3-yl phosphate + chondroitin sulfate b (idoa2s-galnac4s), precursor 5 → proton + adenosine 3',5'-bismonophosphate + chondroitin sulfate b / dermatan sulfate (idoa2s-galnac4s) proteoglycan  (Golgi apparatus)
   Genes: Ust

11. chondroitin 4-sulfotransferase, Golgi apparatus
   3'-phosphoadenosine 5'-phosphosulfate; (2r,3s,4r,5r)-5-(6-amino-9h-purin-9-yl)-4-hydroxy-2-({[(sulfonatooxy)phosphinato]oxy}methyl)oxolan-3-yl phosphate + chondroitin sulfate a (galnac4s-glca) and b (idoa2s-galnac4s), precursor 3 → proton + adenosine 3',5'-bismonophosphate + chondroitin sulfate a (galnac4s-glca) proteoglycan  (Golgi apparatus)
   Genes: Chst12 or Chst14 or Chst13 or Chst11

12. chondroitin 6-sulfotransferase, Golgi apparatus
   2 3'-phosphoadenosine 5'-phosphosulfate; (2r,3s,4r,5r)-5-(6-amino-9h-purin-9-yl)-4-hydroxy-2-({[(sulfonatooxy)phosphinato]oxy}methyl)oxolan-3-yl phosphate + chondroitin sulfate precursor (galnac-glca-(gal)2-xyl-l-ser (protein)) → 2 proton + 2 adenosine 3',5'-bismonophosphate + chondroitin sulfate c (galnac6s-glca) and d (glcnac6s-glca2s), precursor 1  (Golgi apparatus)
   Genes: Hs6st3 or Hs6st1 or Hs6st2

13. chondroitin glucuronyltransferase II, Golgi apparatus
   udp-d-glucuronate + chondroitin sulfate c (galnac6s-glca) and d (glcnac6s-glca2s), precursor 1 → proton + udp c9h11n2o12p2 + chondroitin sulfate c (galnac6s-glca), precursor 2  (Golgi apparatus)
   Genes: (Chsy1 and Chpf) or (Chsy3 and Chpf) or (Chsy1 and Chpf2) or (Chsy3 and Chpf2)

14. uridine diphosphoacetylgalactosamine-chondroitin acetylgalactosaminyltransferase II, Golgi
   udp-n-acetyl-d-glucosamine + chondroitin sulfate c (galnac6s-glca), precursor 2 → proton + udp c9h11n2o12p2 + chondroitin sulfate c (galnac6s-glca), precursor 3  (Golgi apparatus)
   Genes: (Chsy1 and Chpf) or (Chsy3 and Chpf) or Csgalnact2 or Csgalnact1

15. chondroitin 6-sulfotransferase, Golgi apparatus
   3'-phosphoadenosine 5'-phosphosulfate; (2r,3s,4r,5r)-5-(6-amino-9h-purin-9-yl)-4-hydroxy-2-({[(sulfonatooxy)phosphinato]oxy}methyl)oxolan-3-yl phosphate + chondroitin sulfate c (galnac6s-glca), precursor 3 → proton + adenosine 3',5'-bismonophosphate + chondroitin sulfate c (galnac6s-glca) proteoglycan  (Golgi apparatus)
   Genes: Hs6st3 or Hs6st1 or Hs6st2

16. chondroitin 2-sulfotransferase, Golgi
   3'-phosphoadenosine 5'-phosphosulfate; (2r,3s,4r,5r)-5-(6-amino-9h-purin-9-yl)-4-hydroxy-2-({[(sulfonatooxy)phosphinato]oxy}methyl)oxolan-3-yl phosphate + chondroitin sulfate c (galnac6s-glca) and d (glcnac6s-glca2s), precursor 1 → proton + adenosine 3',5'-bismonophosphate + chondroitin sulfate d (glcnac6s-glca2s) precursor 2  (Golgi apparatus)
   Genes: Ust

17. chondroitin glucuronyltransferase II, Golgi apparatus
   udp-d-glucuronate + chondroitin sulfate d (glcnac6s-glca2s) precursor 2 → proton + udp c9h11n2o12p2 + chondroitin sulfate d (glcnac6s-glca2s), precursor 3  (Golgi apparatus)
   Genes: (Chsy1 and Chpf) or (Chsy3 and Chpf) or (Chsy1 and Chpf2) or (Chsy3 and Chpf2)

18. uridine diphosphoacetylgalactosamine-chondroitin acetylgalactosaminyltransferase II, Golgi
   udp-n-acetyl-d-glucosamine + chondroitin sulfate d (glcnac6s-glca2s), precursor 3 → proton + udp c9h11n2o12p2 + chondroitin sulfate d (glcnac6s-glca2s), precursor 4  (Golgi apparatus)
   Genes: (Chsy1 and Chpf) or (Chsy3 and Chpf) or Csgalnact2 or Csgalnact1

19. chondroitin 6-sulfotransferase, Golgi apparatus
   3'-phosphoadenosine 5'-phosphosulfate; (2r,3s,4r,5r)-5-(6-amino-9h-purin-9-yl)-4-hydroxy-2-({[(sulfonatooxy)phosphinato]oxy}methyl)oxolan-3-yl phosphate + chondroitin sulfate d (glcnac6s-glca2s), precursor 4 → proton + adenosine 3',5'-bismonophosphate + chondroitin sulfate d (glcnac6s-glca2s), precursor 5  (Golgi apparatus)
   Genes: Hs6st3 or Hs6st1 or Hs6st2

20. chondroitin 2-sulfotransferase, Golgi
   3'-phosphoadenosine 5'-phosphosulfate; (2r,3s,4r,5r)-5-(6-amino-9h-purin-9-yl)-4-hydroxy-2-({[(sulfonatooxy)phosphinato]oxy}methyl)oxolan-3-yl phosphate + chondroitin sulfate d (glcnac6s-glca2s), precursor 5 → proton + adenosine 3',5'-bismonophosphate + chondroitin sulfate d (glcnac6s-glca2s) proteoglycan  (Golgi apparatus)
   Genes: Ust

21. chondroitin 4-sulfotransferase, Golgi apparatus
   2 3'-phosphoadenosine 5'-phosphosulfate; (2r,3s,4r,5r)-5-(6-amino-9h-purin-9-yl)-4-hydroxy-2-({[(sulfonatooxy)phosphinato]oxy}methyl)oxolan-3-yl phosphate + chondroitin sulfate c (galnac6s-glca) and d (glcnac6s-glca2s), precursor 1 → 2 proton + 2 adenosine 3',5'-bismonophosphate + chondroitin sulfate e (galnac4,6dis-glca), precursor 2  (Golgi apparatus)

22. chondroitin glucuronyltransferase II, Golgi apparatus
   udp-d-glucuronate + chondroitin sulfate e (galnac4,6dis-glca), precursor 2 → proton + udp c9h11n2o12p2 + chondroitin sulfate e (galnac4,6dis-glca), precursor 3  (Golgi apparatus)
   Genes: (Chsy1 and Chpf) or (Chsy3 and Chpf) or (Chsy1 and Chpf2) or (Chsy3 and Chpf2)

23. uridine diphosphoacetylgalactosamine-chondroitin acetylgalactosaminyltransferase II, Golgi
   udp-n-acetyl-d-glucosamine + chondroitin sulfate e (galnac4,6dis-glca), precursor 3 → proton + udp c9h11n2o12p2 + chondroitin sulfate e (galnac4,6dis-glca), precursor 4  (Golgi apparatus)
   Genes: (Chsy1 and Chpf) or (Chsy3 and Chpf) or Csgalnact2 or Csgalnact1

24. chondroitin 4-sulfotransferase, Golgi apparatus
   3'-phosphoadenosine 5'-phosphosulfate; (2r,3s,4r,5r)-5-(6-amino-9h-purin-9-yl)-4-hydroxy-2-({[(sulfonatooxy)phosphinato]oxy}methyl)oxolan-3-yl phosphate + chondroitin sulfate e (galnac4,6dis-glca), precursor 4 → proton + adenosine 3',5'-bismonophosphate + chondroitin sulfate e (galnac4,6dis-glca), precursor 5a  (Golgi apparatus)
   Genes: Chst12 or Chst14 or Chst13 or Chst11

25. chondroitin 6-sulfotransferase, Golgi apparatus
   3'-phosphoadenosine 5'-phosphosulfate; (2r,3s,4r,5r)-5-(6-amino-9h-purin-9-yl)-4-hydroxy-2-({[(sulfonatooxy)phosphinato]oxy}methyl)oxolan-3-yl phosphate + chondroitin sulfate e (galnac4,6dis-glca), precursor 5a → proton + adenosine 3',5'-bismonophosphate + chondroitin sulfate e (galnac4,6dis-glca) proteoglycan  (Golgi apparatus)
   Genes: Chst7

26. chondroitin 6-sulfotransferase, Golgi apparatus
   3'-phosphoadenosine 5'-phosphosulfate; (2r,3s,4r,5r)-5-(6-amino-9h-purin-9-yl)-4-hydroxy-2-({[(sulfonatooxy)phosphinato]oxy}methyl)oxolan-3-yl phosphate + chondroitin sulfate e (galnac4,6dis-glca), precursor 4 → proton + adenosine 3',5'-bismonophosphate + chondroitin sulfate e (galnac4,6dis-glca), precursor 5b  (Golgi apparatus)
   Genes: Hs6st3 or Hs6st1 or Hs6st2

27. chondroitin 4-sulfotransferase, Golgi apparatus
   3'-phosphoadenosine 5'-phosphosulfate; (2r,3s,4r,5r)-5-(6-amino-9h-purin-9-yl)-4-hydroxy-2-({[(sulfonatooxy)phosphinato]oxy}methyl)oxolan-3-yl phosphate + chondroitin sulfate e (galnac4,6dis-glca), precursor 5b → proton + adenosine 3',5'-bismonophosphate + chondroitin sulfate e (galnac4,6dis-glca) proteoglycan  (Golgi apparatus)

28. alpha-N-acetylglucosaminyltransferase I, Golgi apparatus
   udp-n-acetyl-d-glucosamine + chondroitin sulfate/heparan sulfate linkage region (glca-(gal)2-xyl-l-ser (protein)) → proton + udp c9h11n2o12p2 + heparan sulfate, precursor 1  (Golgi apparatus)
   Genes: Extl3 or Extl2

29. heparan glucuronyltransferase II
   udp-d-glucuronate + heparan sulfate, precursor 1 → proton + udp c9h11n2o12p2 + heparan sulfate, precursor 2  (Golgi apparatus)
   Genes: Ext1 and Ext2

30. Alpha-N-acetylglucosaminyltransferase II
   udp-n-acetyl-d-glucosamine + heparan sulfate, precursor 2 → proton + udp c9h11n2o12p2 + heparan sulfate, precursor 3  (Golgi apparatus)
   Genes: (Extl3 or Extl1 or Ext1) and Ext2

31. heparan glucuronyltransferase II
   udp-d-glucuronate + heparan sulfate, precursor 3 → proton + udp c9h11n2o12p2 + heparan sulfate, precursor 4  (Golgi apparatus)
   Genes: Ext1 and Ext2

32. alpha-N-acetylglucosaminyltransferase II
   udp-n-acetyl-d-glucosamine + heparan sulfate, precursor 4 → proton + udp c9h11n2o12p2 + heparan sulfate, precursor 5  (Golgi apparatus)
   Genes: (Extl3 or Extl1 or Ext1) and Ext2

33. heparan glucuronyltransferase II
   udp-d-glucuronate + heparan sulfate, precursor 5 → proton + udp c9h11n2o12p2 + heparan sulfate, precursor 6  (Golgi apparatus)
   Genes: Ext1 and Ext2

34. alpha-N-acetylglucosaminyltransferase II
   udp-n-acetyl-d-glucosamine + heparan sulfate, precursor 6 → proton + udp c9h11n2o12p2 + heparan sulfate, precursor 7  (Golgi apparatus)
   Genes: (Extl3 or Extl1 or Ext1) and Ext2

35. heparan glucuronyltransferase II
   udp-d-glucuronate + heparan sulfate, precursor 7 → proton + udp c9h11n2o12p2 + heparan sulfate, precursor 8  (Golgi apparatus)
   Genes: Ext1 and Ext2

36. alpha-N-acetylglucosaminyltransferase II
   udp-n-acetyl-d-glucosamine + heparan sulfate, precursor 8 → proton + udp c9h11n2o12p2 + heparan sulfate, precursor 9  (Golgi apparatus)
   Genes: (Extl3 or Extl1 or Ext1) and Ext2

37. GlcNAc N-deacetylase / N-sulfotransferase
   4 h2o + 4 3'-phosphoadenosine 5'-phosphosulfate; (2r,3s,4r,5r)-5-(6-amino-9h-purin-9-yl)-4-hydroxy-2-({[(sulfonatooxy)phosphinato]oxy}methyl)oxolan-3-yl phosphate + heparan sulfate, precursor 9 → 4 proton + 4 adenosine 3',5'-bismonophosphate + 4 acetate + heparan sulfate, precursor 10  (Golgi apparatus)
   Genes: LOC100758983 or LOC100762108 or Ndst1 or Ndst2

38. heparosan-N-sulfate-glucuronate 5-epimerase
   heparan sulfate, precursor 10 → heparan sulfate, precursor 11  (Golgi apparatus)
   Genes: Glce

39. uronyl 2-sulfotransferase, Golgi
   2 3'-phosphoadenosine 5'-phosphosulfate; (2r,3s,4r,5r)-5-(6-amino-9h-purin-9-yl)-4-hydroxy-2-({[(sulfonatooxy)phosphinato]oxy}methyl)oxolan-3-yl phosphate + heparan sulfate, precursor 11 → 2 proton + 2 adenosine 3',5'-bismonophosphate + heparan sulfate, precursor 12  (Golgi apparatus)
   Genes: LOC100760748

40. heparan sulfate 6-sulfotransferase, Golgi apparatus
   3 3'-phosphoadenosine 5'-phosphosulfate; (2r,3s,4r,5r)-5-(6-amino-9h-purin-9-yl)-4-hydroxy-2-({[(sulfonatooxy)phosphinato]oxy}methyl)oxolan-3-yl phosphate + heparan sulfate, precursor 12 → 3 proton + 3 adenosine 3',5'-bismonophosphate + heparan sulfate, precursor 13  (Golgi apparatus)
   Genes: Hs6st3 or Hs6st1 or Hs6st2

41. heparin-glucosamine 3-O-sulfotransferase
   3'-phosphoadenosine 5'-phosphosulfate; (2r,3s,4r,5r)-5-(6-amino-9h-purin-9-yl)-4-hydroxy-2-({[(sulfonatooxy)phosphinato]oxy}methyl)oxolan-3-yl phosphate + heparan sulfate, precursor 13 → proton + adenosine 3',5'-bismonophosphate + heparan sulfate, precursor 14  (Golgi apparatus)
   Genes: Hs3st1 or Hs3st2 or LOC100770573 or Hs3st5 or Hs3st6

42. heparin-glucosamine 3-O-sulfotransferase
   3'-phosphoadenosine 5'-phosphosulfate; (2r,3s,4r,5r)-5-(6-amino-9h-purin-9-yl)-4-hydroxy-2-({[(sulfonatooxy)phosphinato]oxy}methyl)oxolan-3-yl phosphate + heparan sulfate, precursor 14 → proton + adenosine 3',5'-bismonophosphate + heparan sulfate, precursor 15  (Golgi apparatus)
   Genes: Hs3st1 or Hs3st2 or LOC100770573 or Hs3st5 or Hs3st6

43. heparin-glucosamine 3-O-sulfotransferase
   3'-phosphoadenosine 5'-phosphosulfate; (2r,3s,4r,5r)-5-(6-amino-9h-purin-9-yl)-4-hydroxy-2-({[(sulfonatooxy)phosphinato]oxy}methyl)oxolan-3-yl phosphate + heparan sulfate, precursor 15 → proton + adenosine 3',5'-bismonophosphate + heparan sulfate proteoglycan  (Golgi apparatus)
   Genes: Hs3st1 or Hs3st2 or LOC100770573 or Hs3st5 or Hs3st6

44. UDP-xylose:protein xylosyltransferase, endoplasmic reticulum
   udp-d-xylose + protein-linked serine residue (glycosaminoglycan attachment site) → proton + udp c9h11n2o12p2 + xyl-l-ser (protein)  (endoplasmic reticulum)
   Genes: Xylt1 or Xylt2 or LOC107980432

Genes: Csgalnact1, Csgalnact2, Chsy1, Chpf, Chsy3, B3galt6, B4galt7, Dse, Glce, Chpf2, Ext1, Ext2, B3gat1, B3gat3, B3gat2, LOC100758983, LOC100762108, Ndst1, Ndst2, Extl3, Extl2, Extl1, Ust, LOC100760748, Hs3st1, Hs3st2, LOC100770573, Hs3st5, Hs3st6, Chst12, Chst14, Chst13, Chst11, Hs6st3, Hs6st1, Hs6st2, Chst7, Xylt1, Xylt2, LOC107980432

Subsystem: CHONDROITIN SYNTHESIS